One subsystem of AGORA2 Lachnospiraceae bacterium 3 1 46FAA, a genome-scale metabolic model of Lachnospiraceae bacterium 3 1 46FAA, version 2.01: 10 reactions and 8 genes.
Reactions are grouped by the subsystem they have in other AGORA2 strains.

reaction | equation | compartment | EC | gene rule | PMID
acyl-carrier protein synthase | apoprotein + CoA → acyl carrier protein + H+ + adenosine 3,5-bismonophosphate(4-) | cytoplasm | 2.7.8.7 | - | -
3-methyl-2-oxobutanoate hydroxymethyltransferase | 3-methyl-2-oxobutanoate + H2O + 5,10-Methylenetetrahydrofolate → 2-Dehydropantoate + 5,6,7,8-Tetrahydrofolate | cytoplasm | 2.1.2.11 | HMPREF1025_RS05275 | -
2 dehydropantoate 2 reductase | 2-Dehydropantoate + H+ + NADPH ⇌ NADP+ + (R)-Pantoate | cytoplasm | 1.1.1.169 | HMPREF1025_RS10080 | -
pantothenate synthase | beta-alanine + ATP + (R)-Pantoate → AMP + H+ + (R)-Pantothenate + Diphosphate | cytoplasm | 6.3.2.1 | HMPREF1025_RS05270 | -
Pantothenate Kinase | ATP + (R)-Pantothenate → D-4-Phosphopantothenate + ADP + H+ | cytoplasm | 2.7.1.33 | HMPREF1025_RS07930 or HMPREF1025_RS11375 | -
Phosphopantothenate-Cysteine Ligase | D-4-Phosphopantothenate + ATP + L-cysteine → N-((R)-4-Phosphopantothenoyl)-L-cysteine + AMP + H+ + Diphosphate | cytoplasm | 6.3.2.-, 6.3.2.5 | HMPREF1025_RS07940 | -
Phosphopantothenoylcysteine Decarboxylase | N-((R)-4-Phosphopantothenoyl)-L-cysteine + H+ → CO2 + Pantetheine 4-phosphate | cytoplasm | 4.1.1.36 | HMPREF1025_RS07940 and HMPREF1025_RS07940 | -
Phosphopantetheine Adenylyltransferase (Ec 2.7.7.3) | ATP + H+ + Pantetheine 4-phosphate → Dephospho-CoA + Diphosphate | cytoplasm | - | HMPREF1025_RS10485 | -
Dephospho Coenzyme A Kinase | ATP + Dephospho-CoA → ADP + CoA + H+ | cytoplasm | 2.7.1.24 | HMPREF1025_RS09215 | -
(R)-4-Phosphopantothenate:L-Cysteine Ligase Ec:6.3.2.5 | D-4-Phosphopantothenate + CTP + L-cysteine → N-((R)-4-Phosphopantothenoyl)-L-cysteine + CMP + H+ + Diphosphate | cytoplasm | 6.3.2.5 | HMPREF1025_RS07940 | -

Genes: HMPREF1025_RS09215, HMPREF1025_RS10080, HMPREF1025_RS05275, HMPREF1025_RS05270, HMPREF1025_RS07930, HMPREF1025_RS11375, HMPREF1025_RS07940, HMPREF1025_RS10485

Subsystem: CoA synthesis